Cardiolipin Biosynthesis CL(10:0/16:1(11Z)/20:1(13Z)/22:1(9Z)) (SMP0004646, PW005444)

Organism: Saccharomyces cerevisiae
Category: Metabolite Pathway / Metabolic

Summary
The biosynthesis of cardiolipin (CL) begins in the endoplasmic reticulum. Glycerone phosphate interacts with an NADPH resulting in the release of NADP and glycerol 3-phosphate. Glycerol 3-phosphate reacts with glycerol-3-phosphate O-acyltransferase resulting in the release of 1-acyl-sn-glycerol 3-phosphate (lysophosphatidic acid or LysoPA). The resulting compound reacts with an acyl-CoA via lysophosphatidate acyltransferase, resulting in the release of a phosphatidic acid (PA or 1,2-diacyl-sn-glycerol 3-phosphate). Phosphatidic acid is transported to the mitochondrial outer membrane. Once in, it gets transported into the mitochondrial inner membrane. The phosphatidic acid reacts with cytidine triphosphate through a phosphatidate cytidyltransferase resulting in the release of a CDP-diacylglycerol (CDP-DG). The resulting compound reacts with a glycerol 3-phosphate through a CDP-diacylglycerol-glycerol-3-phosphate 3-phosphatidyltransferase resulting in the release of cytidine monophosphate and phosphatidylglycerophosphate (PGP). PGP reacts with phosphatidylglycerophosphatase GEP4 resulting in the release of phosphatidylglycerol (PG). PG reacts with a CDP-DG through a cardiolipin synthase resulting in the release of CL and cytidine monophosphate. Cardiolipin remodelling begins with the removal of an acyl chain to form 1-monolysocardiolipin (1-MLCL) via the lipase Cld1p. This is followed by the enzyme Taz1p transferring an acyl chain from a phospholipid (e.g. phosphatidylcholine) to reform cardiolipin.

Steps
1. Hydrogen Ion + Glycerone phosphate + NADPH => NADP + Glycerol 3-phosphate
2. (2E)-Hexadecenoyl-CoA + Glycerol 3-phosphate => Coenzyme A + 1-palmitoylglycerol 3-phosphate; catalyst: Glycerol-3-phosphate O-acyltransferase (GPT2, SCT1)
3. Palmityl-CoA + 1-palmitoylglycerol 3-phosphate => Coenzyme A + PA(10:0/16:1(11Z)); catalyst: oleoyl-CoA: lysophosphatidate acyltransferase (LOA1, ALE1, TGL4, SLC1, TGL5)
4. Transport: PA(10:0/16:1(11Z)) [Endoplasmic Reticulum] => PA(10:0/16:1(11Z)) [Mitochondrial Outer Membrane]; transporter: ERMES COMPLEX (MMM1, MDM12, MDM10, MDM34)
5. Transport: PA(10:0/16:1(11Z)) [Mitochondrial Outer Membrane] => PA(10:0/16:1(11Z)) [Inner Membrane]; transporter: Ups1/Mdm35p heterodimer (UPS1, MDM35)
6. PA(10:0/16:1(11Z)) + Cytidine triphosphate + Hydrogen Ion => Pyrophosphate + CDP-DG(10:0/16:1(11Z)); catalyst: Phosphatidate cytidylyltransferase (CDS1, TAM41); EC 2.7.7.41
7. CDP-DG(10:0/16:1(11Z)) + Glycerol 3-phosphate => Cytidine monophosphate + PGP(16:0/16:0) + Hydrogen Ion; catalyst: CDP-diacylglycerol--glycerol-3-phosphate 3-phosphatidyltransferase (PGS1); EC 2.7.8.5
8. Water + PGP(16:0/16:0) => PG(16:0/16:0) + Phosphate; catalyst: Phosphatidylglycerophosphatase GEP4, mitochondrial (GEP4); EC 3.1.3.27
9. PG(16:0/16:0) + CDP-DG(20:1(13Z)/22:1(9Z)) => Cytidine monophosphate + Hydrogen Ion + CL(10:0/16:1(11Z)/20:1(13Z)/22:1(9Z)); catalyst: Cardiolipin synthase (CMP-forming) (CRD1); EC 2.7.8.41
10. CL(10:0/16:1(11Z)/20:1(13Z)/22:1(9Z)) => CL(10:0/16:1(11Z)/20:1(13Z)/22:1(9Z)) (the change is not specified)
11. CL(10:0/16:1(11Z)/20:1(13Z)/22:1(9Z)) => 1-MLCL(0:0/16:0/16:0/16:0); catalyst: lipase Cldp1 (CENPK1137D_3078)
12. 1-MLCL(0:0/16:0/16:0/16:0) => 2-MLCL(16:0/16:0/16:0/0:0)
13. 2-MLCL(16:0/16:0/16:0/0:0) => 2-MLCL(16:0/16:0/16:0/0:0) (the change is not specified)
14. 2-MLCL(16:0/16:0/16:0/0:0) => CL(10:0/16:1(11Z)/20:1(13Z)/22:1(9Z)); catalyst: transacylase Taz1p (CENPK1137D_1833)

Proteins
Glycerol-3-phosphate O-acyltransferase 2 (GPT2, P36148); Glycerol-3-phosphate O-acyltransferase 1 (SCT1, P32784); acyl-CoA:lyso-phospholipid acyltransferase (ALE1, Q08548); Probable 1-acyl-sn-glycerol-3-phosphate acyltransferase (SLC1, P33333); Lipase 4 (TGL4, P36165); Lysophosphatidic acid:oleoyl-CoA acyltransferase 1 (LOA1, Q06508); Lipase 5 (TGL5, Q12043); CDP-diacylglycerol--glycerol-3-phosphate 3-phosphatidyltransferase (PGS1, P25578); Phosphatidate cytidylyltransferase, mitochondrial (TAM41, P53230); Phosphatidylglycerophosphatase GEP4, mitochondrial (GEP4, P38812); Protein UPS1, mitochondrial (UPS1, Q05776); Mitochondrial distribution and morphology protein 34 (MDM34, P53083); Phosphatidate cytidylyltransferase (CDS1, P38221); Mitochondrial distribution and morphology protein 35 (MDM35, O60200); Maintenance of mitochondrial morphology protein 1 (MMM1, P41800); Mitochondrial distribution and morphology protein 10 (MDM10, P18409); Mitochondrial distribution and morphology protein 12 (MDM12, Q92328); Cardiolipin synthase (CMP-forming) (CRD1, Q07560); lipase Cldp1 (CENPK1137D_3078, N1P9W4); transacylase Taz1p (CENPK1137D_1833, N1NWI7)

Metabolites
(2E)-Hexadecenoyl-CoA; 1-MLCL(0:0/16:0/16:0/16:0); 1-palmitoylglycerol 3-phosphate; 2-MLCL(16:0/16:0/16:0/0:0); CDP-DG(10:0/16:1(11Z)); CDP-DG(20:1(13Z)/22:1(9Z)); CL(10:0/16:1(11Z)/20:1(13Z)/22:1(9Z)); Coenzyme A; Cytidine monophosphate; Cytidine triphosphate; Glycerol 3-phosphate; Glycerone phosphate; Hydrogen Ion; NADP; NADPH; PA(10:0/16:1(11Z)); PG(16:0/16:0); PGP(16:0/16:0); Palmityl-CoA; Phosphate; Pyrophosphate; Water

References
PMID 8196651, PMID 7961476, PMID 15210723, PMID 7476212, PMID 8789261, PMID 9169874, PMID 11544256, PMID 8196765, PMID 24374639, PMID 7608137, PMID 1332308, PMID 8972579, PMID 8203164